# Galactose metabolism - Streptococcus pneumoniae ST556 (serotype 19F)
KEGG pathway snd00052
Organism: Streptococcus pneumoniae ST556 (serotype 19F) (Prokaryotes > Bacteria > Bacilli > Streptococcus)
Projected from a reference pathway through KEGG orthologs, so not all of it need apply to this organism.
Class: Metabolism > Carbohydrate metabolism

[Galactose degradation, Leloir pathway, galactose => alpha-D-glucose-1P (module M00632, complete in this genome)]
Step 1: D-Galactose <=> alpha-D-Galactose (R10619, EC 5.1.3.3). Catalysed by aldose 1-epimerase: MYY_0140.
Step 2: alpha-D-Galactose => alpha-D-Galactose 1-phosphate. ATP + alpha-D-Galactose <=> ADP + alpha-D-Galactose 1-phosphate (R01092, EC 2.7.1.6). Catalysed by galactokinase: MYY_1748.
Step 3: alpha-D-Galactose 1-phosphate + UDP-glucose <=> UDP-alpha-D-galactose + D-Glucose 1-phosphate. UDP-glucose + alpha-D-Galactose 1-phosphate <=> D-Glucose 1-phosphate + UDP-alpha-D-galactose (R00955, EC 2.7.7.12). Catalysed by UDPglucose--hexose-1-phosphate uridylyltransferase: MYY_1728, MYY_1747.
Step 4: UDP-alpha-D-galactose <=> UDP-glucose. UDP-glucose <=> UDP-alpha-D-galactose (R00291, EC 5.1.3.2). Catalysed by UDP-glucose 4-epimerase: MYY_1537, MYY_1727, MYY_1762.

[Further reactions]
* D-Tagatose 6-phosphate <=> D-Tagatose 1,6-bisphosphate. D-Tagatose 6-phosphate + ATP <=> D-Tagatose 1,6-bisphosphate + ADP (R03236, EC 2.7.1.11, 2.7.1.144). Catalysed by 6-phosphofructokinase 1: MYY_1301; tagatose 6-phosphate kinase: MYY_1044.
* D-Tagatose 1,6-bisphosphate <=> Glycerone phosphate + D-Glyceraldehyde 3-phosphate (R01069, EC 4.1.2.40). Catalysed by tagatose 1,6-diphosphate aldolase: MYY_1045.
* D-Tagatose 6-phosphate <=> D-Tagatose 1,6-bisphosphate. CTP + D-Tagatose 6-phosphate <=> CDP + D-Tagatose 1,6-bisphosphate (R03237, EC 2.7.1.11). Catalysed by 6-phosphofructokinase 1: MYY_1301.
* D-Tagatose 6-phosphate <=> D-Tagatose 1,6-bisphosphate. UTP + D-Tagatose 6-phosphate <=> UDP + D-Tagatose 1,6-bisphosphate (R03238, EC 2.7.1.11). Catalysed by 6-phosphofructokinase 1: MYY_1301.
* D-Tagatose 6-phosphate <=> D-Tagatose 1,6-bisphosphate. ITP + D-Tagatose 6-phosphate <=> IDP + D-Tagatose 1,6-bisphosphate (R03239, EC 2.7.1.11). Catalysed by 6-phosphofructokinase 1: MYY_1301.
* Lactose => alpha-D-Glucose + D-Galactose. Lactose + H2O <=> alpha-D-Glucose + D-Galactose (R01678, EC 3.2.1.23). Catalysed by beta-galactosidase: MYY_0692.
* alpha-D-Glucose <=> alpha-D-Glucose 6-phosphate. ATP + alpha-D-Glucose <=> ADP + alpha-D-Glucose 6-phosphate (R01786, EC 2.7.1.2). Catalysed by glucokinase: MYY_0713.
* Lactose => Lactose 6'-phosphate. Protein N(pi)-phospho-L-histidine + Lactose <=> Protein histidine + Lactose 6'-phosphate (R04393, EC 2.7.1.207). Catalysed by lactose PTS system EIIA component: MYY_0546, MYY_1047; lactose PTS system EIICB component: MYY_0548, MYY_1048.
* Lactose 6'-phosphate => D-Galactose 6-phosphate. Lactose 6'-phosphate + H2O <=> beta-D-Glucose + D-Galactose 6-phosphate (R03256, EC 3.2.1.85). Catalysed by 6-phospho-beta-galactosidase: MYY_0547, MYY_1049.
* D-Galactose 6-phosphate <=> D-Tagatose 6-phosphate (R03240, EC 5.3.1.26). Catalysed by galactose-6-phosphate isomerase: MYY_1042, MYY_1043.
* Galactan => D-Galactose. Galactan + H2O <=> D-Galactose + Galactan (R01105, EC 3.2.1.23). Catalysed by beta-galactosidase: MYY_0692; beta-galactosidase: MYY_0134.
* alpha-D-Galactosyl-(1->3)-1D-myo-inositol <=> D-Galactose + myo-Inositol. alpha-D-Galactosyl-(1->3)-1D-myo-inositol + H2O <=> myo-Inositol + D-Galactose (R01194, EC 3.2.1.22). Catalysed by alpha-galactosidase: MYY_1796.
* Raffinose => Sucrose. Raffinose + H2O <=> D-Galactose + Sucrose (R01103, EC 3.2.1.22). Catalysed by alpha-galactosidase: MYY_1796.
* Sucrose => D-Glucose + D-Fructose. Sucrose + H2O <=> D-Fructose + D-Glucose (R00801, EC 3.2.1.26). Catalysed by beta-fructofuranosidase: MYY_1643, MYY_1698.
* Raffinose => Melibiose. Raffinose + H2O <=> Melibiose + D-Fructose (R02410, EC 3.2.1.26). Catalysed by beta-fructofuranosidase: MYY_1643, MYY_1698.
* Melibiose => D-Galactose + D-Glucose. Melibiose + H2O <=> D-Galactose + D-Glucose (R01101, EC 3.2.1.22). Catalysed by alpha-galactosidase: MYY_1796.
* Stachyose => D-Galactose + Raffinose. Stachyose + H2O <=> Raffinose + D-Galactose (R03634, EC 3.2.1.22). Catalysed by alpha-galactosidase: MYY_1796.
* Stachyose => D-Gal alpha 1->6D-Gal alpha 1->6D-Glucose. Stachyose + H2O <=> D-Gal alpha 1->6D-Gal alpha 1->6D-Glucose + D-Fructose (R03635, EC 3.2.1.26). Catalysed by beta-fructofuranosidase: MYY_1643, MYY_1698.
* D-Gal alpha 1->6D-Gal alpha 1->6D-Glucose => Melibiose + D-Galactose. D-Gal alpha 1->6D-Gal alpha 1->6D-Glucose + H2O <=> D-Galactose + Melibiose (R05549, EC 3.2.1.22). Catalysed by alpha-galactosidase: MYY_1796.
* D-Glucose 1-phosphate <=> UDP-glucose. UTP + D-Glucose 1-phosphate <=> Diphosphate + UDP-glucose (R00289, EC 2.7.7.9). Catalysed by UTP--glucose-1-phosphate uridylyltransferase: MYY_2011.
* D-Glucose 1-phosphate <=> alpha-D-Glucose 6-phosphate (R00959, EC 5.4.2.2). Catalysed by phosphoglucomutase: MYY_1427.
* 3-beta-D-Galactosyl-sn-glycerol <=> Glycerol + D-Galactose. 3-beta-D-Galactosyl-sn-glycerol + H2O <=> D-Galactose + Glycerol (R01104, EC 3.2.1.22). Catalysed by alpha-galactosidase: MYY_1796.
* Epimelibiose <=> D-Mannose + D-Galactose. Epimelibiose + H2O <=> D-Mannose + D-Galactose (R01329, EC 3.2.1.22). Catalysed by alpha-galactosidase: MYY_1796.
* Melibiitol <=> D-Sorbitol + D-Galactose. Melibiitol + H2O <=> D-Sorbitol + D-Galactose (R02926, EC 3.2.1.22). Catalysed by alpha-galactosidase: MYY_1796.
* N-Acetyl-D-galactosamine => N-Acetyl-D-galactosamine 6-phosphate. N-Acetyl-D-galactosamine + Protein N(pi)-phospho-L-histidine <=> N-Acetyl-D-galactosamine 6-phosphate + Protein histidine (R08366, EC 2.7.1.-). Catalysed by N-acetylgalactosamine PTS system EIIA component: MYY_0403; N-acetylgalactosamine PTS system EIIB component: MYY_0405; N-acetylgalactosamine PTS system EIIC component: MYY_0406; N-acetylgalactosamine PTS system EIID component: MYY_0407.
* D-Galactosamine 6-phosphate => D-Tagatose 6-phosphate. D-Galactosamine 6-phosphate + H2O <=> D-Tagatose 6-phosphate + Ammonia (R08365, EC 3.5.99.-). Catalysed by D-galactosamine 6-phosphate deaminase/isomerase: agaS (MYY_0139).
* D-Galactosamine => D-Galactosamine 6-phosphate. D-Galactosamine + Protein N(pi)-phospho-L-histidine <=> D-Galactosamine 6-phosphate + Protein histidine (R08367, EC 2.7.1.-). Catalysed by N-acetylgalactosamine PTS system EIIA component: MYY_0403.

[Modules complete in this genome]
* Galactose degradation, Leloir pathway, galactose => alpha-D-glucose-1P (M00632)
* UDP-Gal biosynthesis, Gal => UDP-Gal (M00554)
